MetaCyc:Inorganic Nitrogen Assimilation in Arabidopsis thaliana
Subsystem of Model Exported from COBRA Toolbox (emilpaulitz/PCM), a genome-scale metabolic model of Arabidopsis thaliana. It holds 3 reactions and 9 genes.

1. L-glutamate:ferredoxin oxidoreductase (transaminating), EC 1.4.7.1
   alpha-Ketoglutarate, 2-Oxoglutarate + Glutamine + 2 H+, proton + 2 Reduced ferredoxin -> 2 Glutamate + 2 Oxidized ferredoxin  (chloroplast)
   Genes: GLU2 [At2g41220] or GLU1 [At5g04140] or GLT1 [At5g53460]

2. Gln synthetase, EC 6.3.1.2
   Adenosine 5-triphosphate + Ammonia + Glutamate -> Adenosine 5-diphosphate + Orthophosphate + Glutamine + H+, proton  (chloroplast)
   Genes: GLN1;5 [At1g48470] or GSR2 [At1g66200] or GLN1.3 [At3g17820] or GLN1;4 [At5g16570] or GS2 [At5g35630] or GSR 1 [At5g37600]

3. L-glutamate:NAD+ oxidoreductase (transaminating), EC 1.4.1.14
   NADH + alpha-Ketoglutarate, 2-Oxoglutarate + Glutamine + H+, proton -> NAD+ + 2 Glutamate  (chloroplast)
   Genes: GLT1 [At5g53460]